One subsystem of SRR9274755.asm1 (Gibbons-Lab/2021_microbiome_course_data), a genome-scale metabolic model of an organism or community that the file does not name: 6 reactions and 5 genes.
The model file names no subsystems; reactions are grouped by the subsystem or pathway that their identifiers have in BiGG, VMH, KEGG or MetaCyc, so a group may be only a fragment of its pathway.

- D-Galactose 6-phosphate <-> D-Tagatose 6-phosphate in the cytosol. Galactose-6-phosphate isomerase, encoded by k141_111_111. MetaNetX MNXR99928.
- CTP + D-Tagatose 6-phosphate -> CDP + H+ + D-Tagatose 1,6-biphosphate in the cytosol. CT6PT, encoded by k141_29_83.
- D-Tagatose 6-phosphate + UTP -> H+ + D-Tagatose 1,6-biphosphate + UDP in the cytosol. UT6PT, encoded by k141_29_83.
- Beta D-Galactose -> D-Galactose in the cytosol. Aldose 1-epimerase (galactose) (EC 5.1.3.3), encoded by k141_111_101 or k141_93_42. Rhea 28675, 28676; MetaNetX MNXR99987.
- Alpha-D-Galactose 1-phosphate + H+ + UTP <-> Diphosphate + UDPgalactose in the cytosol. Galactose 1 phosphate uridylyltransferase (EC 2.7.7.10, 2.7.7.64), no gene assigned. Rhea 14209, 14210; KEGG R00502; MetaNetX MNXR100014.
- H2O + Raffinose -> D-Galactose + Sucrose in the cytosol. Raffinose galactohydrolase (EC 3.2.1.22), encoded by k141_122_49. KEGG R01103, R06070; MetaNetX MNXR103419.

Subsystem: Galactose metabolism